De Novo Triacylglycerol Biosynthesis TG(18:4(6Z,9Z,12Z,15Z)/22:0/20:4(8Z,11Z,14Z,17Z)) (PW140469)

Organism: Mus musculus
Category: Metabolic
Propagated by homology from PW026669

Description:
A triglyceride (TG, triacylglycerol, TAG, or triacylglyceride) is an ester derived from glycerol and three fatty acids. Triglycerides are the main constituents of body fat in humans and other animals, as well as vegetable fat. They are also present in the blood to enable the bidirectional transference of adipose fat and blood glucose from the liver, and are a major component of human skin oils. (Wikipedia) De novo biosynthesis of triglycerides is also known as the phosphatidic acid pathway, and it is mainly associated with the liver and adipose tissue. All membrane-localized enzymes are coloured dark green in the image. First, dihydroxyacetone phosphate (or glycerone phosphate) from glycolysis is used by the cytosolic enzyme glycerol-3-phosphate dehydrogenase [NAD(+)] to synthesize sn-glycerol 3-phosphate. Second, the mitochondrial outer membrane enzyme glycerol-3-phosphate acyltransferase esterifies an acyl-group to the sn-1 position of sn-glycerol 3-phosphate to form 1-acyl-sn-glycerol 3-phosphate (lysophosphatidic acid or LPA). The next three steps are localized to the endoplasmic reticulum membrane. The enzyme 1-acyl-sn-glycerol-3-phosphate acyltransferase converts LPA into phosphatidic acid (1,2-diacyl-sn-glycerol 3-phosphate) by esterifying an acyl-group to the sn-2 position of the glycerol backbone. Next, magnesium-dependent phosphatidate phosphatase catalyzes the conversion of phosphatidic acid into diacylglycerol. Last, the enzyme diacylglycerol O-acyltransferase synthesizes triacylglycerol from diacylglycerol and a fatty acyl-CoA.

Reactions among these elements:
1. Dihydroxyacetone phosphate + NADH => Glycerol 3-phosphate + NAD; catalyst: Glycerol-3-phosphate dehydrogenase [NAD(+)], cytoplasmic (Gpd1)
2. Stearidonoyl-CoA + Glycerol 3-phosphate => Coenzyme A + LysoPA(18:4(6Z,9Z,12Z,15Z)/0:0); catalyst: Glycerol-3-phosphate acyltransferase (Gpam)
3. LysoPA(18:4(6Z,9Z,12Z,15Z)/0:0) + Docosanoyl-CoA => Coenzyme A + PA(18:4(6Z,9Z,12Z,15Z)/22:0); catalyst: 1-Acyl-sn-glycerol-3-phosphate acyltransferase (Agpat2)
4. PA(18:4(6Z,9Z,12Z,15Z)/22:0) + Water => DG(18:4(6Z,9Z,12Z,15Z)/22:0/0:0) + Phosphate; catalyst: Phosphatidate phosphatase (Lpin1)
5. DG(18:4(6Z,9Z,12Z,15Z)/22:0/0:0) + Eicosatetraenoyl-CoA => TG(18:4(6Z,9Z,12Z,15Z)/22:0/20:4(8Z,11Z,14Z,17Z)) + Coenzyme A; catalyst: Diacylglycerol O-acyltransferase

Proteins:
Glycerol-3-phosphate dehydrogenase [NAD(+)], cytoplasmic (Gpd1, P13707); Glycerol-3-phosphate dehydrogenase [NAD(+)], cytoplasmic (Gpd1, Q5DTS5); Glycerol-3-phosphate acyltransferase; 1-acyl-sn-glycerol-3-phosphate acyltransferase

Genes in the diagram:
Gpam, Agpat1, Lpin1, Dgat1

Metabolites:
Coenzyme A; DG(18:4(6Z,9Z,12Z,15Z)/22:0/0:0); Dihydroxyacetone phosphate; Docosanoyl-CoA; Eicosatetraenoyl-CoA; Glycerol 3-phosphate; Hydrogen Ion; LysoPA(18:4(6Z,9Z,12Z,15Z)/0:0); NAD; NADH; PA(18:4(6Z,9Z,12Z,15Z)/22:0); Phosphate; Stearidonoyl-CoA; TG(18:4(6Z,9Z,12Z,15Z)/22:0/20:4(8Z,11Z,14Z,17Z)); Water